One subsystem of iMF721 (SophiaSantos/DesignOptimizationMicrobialCommunities), a genome-scale metabolic model of an organism or community that the file does not name: 14 reactions.
The model file names no subsystems; reactions are grouped by the subsystem or pathway that their identifiers have in BiGG, VMH, KEGG or MetaCyc, so a group may be only a fragment of its pathway.

- Pyruvate_C3H3O3 + 4-Hydroxybenzoate_C7H5O3 <-> Chorismate_C10H8O6 in the cytosol. chorismate pyruvate-lyase (4-hydroxybenzoate-forming) (EC 4.1.3.40), no gene assigned.
- Chorismate_C10H8O6 <-> Isochorismate_C10H8O6 in the cytosol. Chorismate hydroxymutase (EC 5.4.4.2, 5.4.99.6), no gene assigned.
- L-Tyrosine + 2-Oxoglutarate_C5H4O5 <-> L-Glutamate_C5H8NO4 + p-hydroxyphenylpyruvate_C9H7O4 in the cytosol. L-Tyrosine:2-oxoglutarate aminotransferase (EC 2.6.1.1, 2.6.1.5, 2.6.1.57), no gene assigned.
- Farnesylfarnesylgeraniol_C40H66O7P2 + 4-Hydroxybenzoate_C7H5O3 <-> PPi_H2O7P2 + 3-Octaprenyl-4-hydroxybenzoate_C47H69O3 in the cytosol. Hydroxybenzoate octaprenyltransferase (EC 2.5.1.-, 2.5.1.39), no gene assigned.
- H+ + 3-Octaprenyl-4-hydroxybenzoate_C47H69O3 -> 2-Octaprenylphenol + CO2_CO2 in the cytosol. Octaprenyl-hydroxybenzoate decarboxylase (EC 4.1.1.-), no gene assigned.
- H+ + NADPH_C21H27N7O17P3 + 2-Octaprenylphenol + O2 -> NADP_C21H26N7O17P3 + 2-Octaprenyl-6-hydroxyphenol + H2O_H2O in the cytosol. rxn03394 (EC 1.14.13.-), no gene assigned.
- S-Adenosyl-L-methionine_C15H23N6O5S + 2-Octaprenyl-6-hydroxyphenol <-> 2-Octaprenyl-6-methoxyphenol + H+ + S-Adenosyl-homocysteine in the cytosol. 2-octaprenyl-6-hydroxyphenol methylase (EC 2.1.1.222), no gene assigned.
- S-Adenosyl-L-methionine_C15H23N6O5S + 2-Octaprenyl-3-methyl-5-hydroxy-6-methoxy-1,4-benzoquinone_C48H71O4 <-> Ubiquinone-8 + S-Adenosyl-homocysteine in the cytosol. 3-demethylubiquinone-9 3-o-methyltransferase (EC 2.1.1.64), no gene assigned.
- 1-4-Dihydroxy-2-naphthoate_C11H7O4 + Phytyl diphosphate_C20H40O7P2 <-> PPi_H2O7P2 + H+ + CO2_CO2 + Demethylphylloquinone in the cytosol. rxn04673 (EC 2.5.1.-), no gene assigned.
- S-Adenosyl-L-methionine_C15H23N6O5S + Demethylphylloquinone -> H+ + Vitamin K1 + S-Adenosyl-homocysteine in the cytosol. rxn04674 (EC 2.1.1.163), no gene assigned.
- SHCHC_C11H10O6 -> Succinylbenzoate_C11H8O5 + H2O_H2O in the cytosol. O-succinylbenzoate-CoA synthase (EC 4.2.1.113), no gene assigned.
- Succinylbenzoate_C11H8O5 + H+ + ATP_C10H13N5O13P3 + CoA -> AMP_C10H13N5O7P + PPi_H2O7P2 + Succinylbenzoyl-CoA_C32H40N7O20P3S in the cytosol. O-Succinylbenzoate:CoA ligase (AMP-forming) (EC 6.2.1.26), no gene assigned.
- S-Adenosyl-L-methionine_C15H23N6O5S + 2-Octaprenyl-6-methoxy-1,4-benzoquinone_C47H70O3 -> H+ + S-Adenosyl-homocysteine + 2-Octaprenyl-3-methyl-6-methoxy-1,4-benzoquinone_C48H72O3 in the cytosol. rxn03397 (EC 2.1.1.201), no gene assigned.
- NADPH_C21H27N7O17P3 + O2 + 2-Octaprenyl-3-methyl-6-methoxy-1,4-benzoquinone_C48H72O3 -> NADP_C21H26N7O17P3 + H2O_H2O + 2-Octaprenyl-3-methyl-5-hydroxy-6-methoxy-1,4-benzoquinone_C48H71O4 in the cytosol. 2-Octaprenyl-3-methyl-6-methoxy-1,4-benzoquinone ,NADPH2:oxygen (EC 1.14.13.-), no gene assigned.

Subsystem: Ubiquinone and other terpenoid-quinone biosynthesis